One subsystem of blankName (saracardoso/Metabolic_Models), a genome-scale metabolic model of Homo sapiens: 4034 reactions and 586 genes (part 12 of 21).

reaction | equation | compartment | EC | gene rule | PMID
MAR04916 | CoA [cytosol] <-> CoA [nucleus] | several | - | - | 14598172
MAR05422 | PPi [cytosol] <-> PPi [nucleus] | several | - | - | -
MAR05423 | CTP [cytosol] -> CTP [nucleus] | several | - | - | - Closed in the default model.
MAR06617 | thioredoxin [cytosol] <-> thioredoxin [nucleus] | several | - | - | -
MAR06619 | oxidized thioredoxin [cytosol] <-> oxidized thioredoxin [nucleus] | several | - | - | -
MAR07653 | 5-pp-inspP5 [cytosol] -> 5-pp-inspP5 [nucleus] | several | - | - | - Closed in the default model.
MAR07664 | biocytin [cytosol] -> biocytin [nucleus] | several | - | - | - Closed in the default model.
MAR07712 | AMP [cytosol] -> AMP [nucleus] | several | - | - | - Closed in the default model.
MAR07763 | H2O2 [cytosol] <-> H2O2 [nucleus] | several | - | - | -
MAR07764 | Pi [cytosol] <-> Pi [nucleus] | several | - | - | -
MAR07765 | SAM [cytosol] <-> SAM [nucleus] | several | - | - | -
MAR07767 | SAH [cytosol] <-> SAH [nucleus] | several | - | - | -
MAR07773 | NAD+ [cytosol] <-> NAD+ [nucleus] | several | - | - | -
MAR07786 | ATP [cytosol] <-> ATP [nucleus] | several | - | - | -
MAR07792 | GTP [cytosol] <-> GTP [nucleus] | several | - | - | -
MAR07795 | ITP [cytosol] -> ITP [nucleus] | several | - | - | - Closed in the default model.
MAR07796 | UTP [cytosol] <-> UTP [nucleus] | several | - | (NUP160 and NUP133 and NUP37 and NUP98 and NUP107 and NUP43 and NUP85) or NUP50 or NUP188 or NUP93 or NUP88 or NUP155 or NUP153 or NUP214 or NUP210 or NUP42 or NUP54 or NUP58 or NUP210L or RANBP2 or NUP205 or NUP35 or NUP62CL or NUP62 or LENG9 | -
MAR07855 | dITP [cytosol] -> dITP [nucleus] | several | - | - | - Closed in the default model.
MAR07857 | dTTP [cytosol] -> dTTP [nucleus] | several | - | - | - Closed in the default model.
MAR07860 | dCTP [cytosol] <-> dCTP [nucleus] | several | - | - | -
MAR07877 | dIDP [cytosol] -> dIDP [nucleus] | several | - | - | - Closed in the default model.
MAR08028 | [protein]-N6,N6,N6-trimethyl-L-lysine [nucleus] -> [protein]-N6,N6,N6-trimethyl-L-lysine [endoplasmic reticulum] | several | - | - | -
MAR08082 | cGMP [cytosol] -> cGMP [nucleus] | several | - | - | - Closed in the default model.
MAR08412 | O2- [cytosol] <-> O2- [nucleus] | several | - | - | -
MAR08639 | DNA [cytosol] <-> DNA [nucleus] | several | - | NUP160 and TPR and NDC1 and NUP133 and NUP37 and SEH1L and NUP50 and AAAS and NUP188 and RAE1 and NUP93 and NUP88 and NUP98 and NUP107 and NUP155 and GLE1 and NUP43 and NUP153 and NUP85 and NUP214 and NUP210 and NUP42 and NUP54 and NUP58 and RANBP2 and AHCTF1 and NUP205 and SEC13 and DDX19B and NUP35 and POM121 and NUP62 | -
MAR08789 | nicotinamide D-ribonucleotide [cytosol] <-> nicotinamide D-ribonucleotide [nucleus] | several | - | - | -
MAR08837 | phosphatidylinositol-4,5-bisphosphate [cytosol] <-> phosphatidylinositol-4,5-bisphosphate [nucleus] | several | - | - | -
MAR08838 | 1-phosphatidyl-1D-myo-inositol-4-phosphate [cytosol] <-> 1-phosphatidyl-1D-myo-inositol-4-phosphate [nucleus] | several | - | - | -
MAR08839 | 1D-myo-inositol-1,3,4,5,6-pentakisphosphate [cytosol] -> 1D-myo-inositol-1,3,4,5,6-pentakisphosphate [nucleus] | several | - | - | - Closed in the default model.
MAR08840 | 1D-myo-inositol-1,3,4,6-tetrakisphosphate [cytosol] -> 1D-myo-inositol-1,3,4,6-tetrakisphosphate [nucleus] | several | - | - | - Closed in the default model.
MAR08841 | 1D-myo-inositol-1,4-bisphosphate [cytosol] <-> 1D-myo-inositol-1,4-bisphosphate [nucleus] | several | - | - | -
MAR08842 | inositol-1-phosphate [cytosol] <-> inositol-1-phosphate [nucleus] | several | - | - | -
MAR08843 | myo-inositol-hexakisphosphate [cytosol] -> myo-inositol-hexakisphosphate [nucleus] | several | - | - | - Closed in the default model.
MAR08844 | 1D-myo-inositol-bisdiphosphate-tetrakisphosphate [cytosol] -> 1D-myo-inositol-bisdiphosphate-tetrakisphosphate [nucleus] | several | - | - | - Closed in the default model.
MAR08845 | triphosphate [cytosol] <-> triphosphate [nucleus] | several | - | - | -
MAR08909 | IDP [cytosol] -> IDP [nucleus] | several | - | - | - Closed in the default model.
MAR09673 | tetrahydrobiopterin [nucleus] <-> tetrahydrobiopterin [cytosol] | several | - | - | -
Transport of 5,6,7,8-Tetrahydrobiopterin | tetrahydrobiopterin [cytosol] <-> tetrahydrobiopterin [extracellular] | several | - | - | 24870542
MAR09674 | 1,2-diacylglycerol-LD-TAG pool [nucleus] -> 1,2-diacylglycerol-LD-TAG pool [cytosol] | several | - | - | - Closed in the default model.
Diacylglycerol Transport | 1,2-diacylglycerol-LD-TAG pool [extracellular] <-> 1,2-diacylglycerol-LD-TAG pool [cytosol] | several | 2.7.1.107 | - | -
MAR00769 | glucosylceramide pool [cytosol] -> glucosylceramide pool [lysosome] | several | - | - | - Closed in the default model.
MAR00791 | D-galactosyl-N-acylsphingosine [cytosol] <-> D-galactosyl-N-acylsphingosine [lysosome] | several | - | - | -
MAR00796 | SM pool [cytosol] -> SM pool [lysosome] | several | - | - | - Closed in the default model.
MAR05249 | SM pool [lysosome] -> SM pool [endoplasmic reticulum] | several | - | - | -
MAR00771 | SM pool [cytosol] <-> SM pool [endoplasmic reticulum] | several | - | - | -
MAR00798 | sphingosine [cytosol] <-> sphingosine [lysosome] | several | - | - | -
MAR00802 | globotriaosylceramide [cytosol] <-> globotriaosylceramide [lysosome] | several | - | - | -
MAR00831 | GM1 [cytosol] -> GM1 [lysosome] | several | - | - | - Closed in the default model.
MAR00913 | psychosine [cytosol] <-> psychosine [lysosome] | several | - | - | -
MAR00929 | PAPS [cytosol] -> PAPS [lysosome] | several | - | - | - Closed in the default model.
MAR02087 | 4-hydroxy-17beta-estradiol [cytosol] -> 4-hydroxy-17beta-estradiol [lysosome] | several | - | - | - Closed in the default model.
MAR02090 | 17beta-estradiol-3,4-semiquinone [cytosol] -> 17beta-estradiol-3,4-semiquinone [lysosome] | several | - | - | - Closed in the default model.
MAR02101 | 17beta-estradiol-2,3-semiquinone [cytosol] -> 17beta-estradiol-2,3-semiquinone [lysosome] | several | - | - | - Closed in the default model.
MAR03987 | chitobiose [extracellular] -> chitobiose [lysosome] | several | - | - | 17267599 Closed in the default model.
MAR04887 | H2O [cytosol] -> H2O [lysosome] | several | - | - | 3888072, 4684694
MAR04907 | ADP [lysosome] + ATP [cytosol] -> ADP [cytosol] + ATP [lysosome] | several | - | NME1-NME2 or NME3 or NME4 or NME5 or NME7 or AK9 or NME6 or NME1 or NME2 | 1459, 18406340, 8132483, 14598172
MAR04962 | N-acetylglucosamine [lysosome] -> N-acetylglucosamine [cytosol] | several | - | - | 3988731, 6706970, 7050120
MAR04960 | N-acetylglucosamine [cytosol] -> N-acetylglucosamine [endoplasmic reticulum] | several | - | - | 3988731, 6706970, 7050120 Closed in the default model.
MAR05047 | Pi [lysosome] -> Pi [cytosol] | several | - | SLC25A19 | 8691743
MAR05048 | arginine [lysosome] -> arginine [cytosol] | several | - | SLC36A1 | 17466261, 7718542, 10049700, 10072483, 10391915, 10574970, 11004451, 11311135, 11389679, 11557028, 11564694, 11742812, 11827462, 12117417, 12824232, 14574404, 14770310, 7690540, 9751058, 9759917, 12883891, 16288981, 1904693, 4424190, 6432599, 9868191, 15465786, 16082501
MAR05049 | asparagine [lysosome] -> asparagine [cytosol] | several | - | SLC36A1 | 11452978
MAR05050 | aspartate [lysosome] -> aspartate [cytosol] | several | - | SLC36A1 | -
MAR05051 | cysteine [lysosome] -> cysteine [cytosol] | several | - | SLC36A1 | 911815
MAR05052 | glutamine [lysosome] -> glutamine [cytosol] | several | - | SLC36A1 | 11311135, 11742806, 15280038, 16785209, 9829974
MAR05053 | glycine [lysosome] -> glycine [cytosol] | several | - | SLC36A1 | 16171773, 911815 Closed in the default model.
MAR05054 | histidine [lysosome] -> histidine [cytosol] | several | - | SLC36A1 | 14770310, 11004451, 15465786, 16082501, 17466261, 7718542, 10049700, 10072483, 10391915, 10574970, 11311135, 11389679, 11557028, 11564694, 11742812, 11827462, 12117417, 12824232, 14574404, 7690540, 9751058, 9759917, 12883891, 16288981, 1904693, 4424190, 6432599, 9868191 Closed in the default model.
MAR05055 | leucine [lysosome] -> leucine [cytosol] | several | - | SLC36A1 | 911815, 12930836, 16288981
MAR05056 | lysine [lysosome] -> lysine [cytosol] | several | - | SLC36A1 | 17466261, 7718542, 10049700, 10072483, 10391915, 10574970, 11004451, 11311135, 11389679, 11557028, 11564694, 11742812, 11827462, 12117417, 12824232, 14574404, 14770310, 7690540, 9751058, 9759917, 12883891, 16288981, 1904693, 4424190, 6432599, 9868191, 15465786, 16082501
MAR05057 | methionine [lysosome] -> methionine [cytosol] | several | - | SLC36A1 | 12930836, 16288981, 911815, 10049700, 10574970, 11389679, 11557028, 11564694, 12824232, 14574404
MAR05058 | phenylalanine [lysosome] -> phenylalanine [cytosol] | several | - | SLC36A1 | 10049700, 10574970, 11389679, 11557028, 11564694, 12824232, 14574404
MAR05059 | proline [lysosome] -> proline [cytosol] | several | - | SLC36A1 | 11004451, 911815 Closed in the default model.
MAR05060 | serine [lysosome] -> serine [cytosol] | several | - | SLC36A1 | 11004451, 911815
MAR05061 | tryptophan [lysosome] -> tryptophan [cytosol] | several | - | SLC36A1 | -
MAR05062 | tyrosine [lysosome] -> tyrosine [cytosol] | several | - | OCA2 or SLC36A1 | 12930836, 16288981, 911815, 10049700, 10574970, 11389679, 11557028, 11564694, 12824232, 14574404
MAR05063 | valine [lysosome] -> valine [cytosol] | several | - | SLC36A1 | -
MAR05064 | alanine [lysosome] -> alanine [cytosol] | several | - | SLC36A1 | 4684694, 911815 Closed in the default model.
MAR05065 | isoleucine [lysosome] -> isoleucine [cytosol] | several | - | SLC36A1 | 11004451, 11078698, 11311135, 11742806, 16785209, 911815
MAR05066 | threonine [lysosome] -> threonine [cytosol] | several | - | SLC36A1 | 911815
MAR05067 | glutamate [lysosome] -> glutamate [cytosol] | several | - | SLC36A1 | -
MAR05226 | GM2A [cytosol] -> GM2A [lysosome] | several | - | - | - Closed in the default model.
MAR05228 | apocytochrome-C [cytosol] -> apocytochrome-C [lysosome] | several | - | - | - Closed in the default model.
MAR05230 | LPL [cytosol] -> LPL [lysosome] | several | - | - | - Closed in the default model.
MAR07199 | [protein]-L-serine [cytosol] -> [protein]-L-serine [lysosome] | several | - | - | - Closed in the default model.
MAR07198 | [protein]-L-serine [lysosome] <-> [protein]-L-serine [endoplasmic reticulum] | several | - | - | -
MAR07432 | [protein]-L-serine [Golgi apparatus] <-> [protein]-L-serine [lysosome] | several | - | - | -
MAR07252 | D-xylose [lysosome] -> D-xylose [cytosol] | several | - | - | -
MAR08867 | D-xylose [cytosol] <-> D-xylose [extracellular] | several | - | SLC2A3 | -
MAR07283 | [protein]-L-asparagine [cytosol] <-> [protein]-L-asparagine [lysosome] | several | - | - | -
MAR07284 | [protein]-L-asparagine [lysosome] <-> [protein]-L-asparagine [endoplasmic reticulum] | several | - | - | -
MAR07430 | mannose [lysosome] -> mannose [cytosol] | several | - | - | -
MAR04973 | mannose [cytosol] <-> mannose [extracellular] | several | - | SLC2A3 or SLC2A1 or SLC2A2 | 12750891
MAR04975 | mannose [extracellular] + Na+ [extracellular] -> mannose [cytosol] + Na+ [cytosol] | several | - | SLC5A9 | - Closed in the default model.
MAR07470 | UDP-N-acetyl-D-galactosamine [cytosol] <-> UDP-N-acetyl-D-galactosamine [lysosome] | several | - | - | -
MAR07711 | AMP [cytosol] -> AMP [lysosome] | several | - | - | - Closed in the default model.
MAR07720 | CMP [cytosol] -> CMP [lysosome] | several | - | - | - Closed in the default model.
MAR07724 | dTMP [cytosol] -> dTMP [lysosome] | several | - | - | - Closed in the default model.
MAR07730 | CoA [cytosol] -> CoA [lysosome] | several | - | - | - Closed in the default model.
MAR07732 | dephospho-CoA [cytosol] -> dephospho-CoA [lysosome] | several | - | - | - Closed in the default model.
MAR07762 | H2O2 [cytosol] -> H2O2 [lysosome] | several | - | - | - Closed in the default model.
MAR07799 | ATP [cytosol] + 3 H+ [cytosol] + H2O [cytosol] -> ADP [cytosol] + 4 H+ [lysosome] + Pi [cytosol] | several | - | ATP6V0A1 or ATP6V1H or ATP6AP1 or ATP6V0A4 or TCIRG1 or ATP6V0B or ATP6V0D2 or ATP6V0D1 or ATP6V0A2 or ATP6V0C | - Closed in the default model.
MAR07907 | de-Fuc form of PA6 [extracellular] -> de-Fuc form of PA6 [lysosome] | several | - | - | - Closed in the default model.
MAR07927 | 10-formyl-THF [cytosol] <-> 10-formyl-THF [lysosome] | several | - | - | -
MAR08118 | pentaglutamyl-folate(DHF) [cytosol] -> pentaglutamyl-folate(DHF) [lysosome] | several | - | - | - Closed in the default model.
MAR08131 | dihydrofolate [cytosol] <-> dihydrofolate [lysosome] | several | - | - | -
MAR08196 | beta-GalNAc-globoside [cytosol] -> beta-GalNAc-globoside [lysosome] | several | - | - | - Closed in the default model.
MAR08200 | alpha-GalNAc-globoside [cytosol] -> alpha-GalNAc-globoside [lysosome] | several | - | - | - Closed in the default model.
MAR08203 | globoside [cytosol] -> globoside [lysosome] | several | - | - | - Closed in the default model.
MAR08208 | sulfatide galactocerebroside [cytosol] -> sulfatide galactocerebroside [lysosome] | several | - | - | - Closed in the default model.
MAR08216 | digalactosylceramide [cytosol] -> digalactosylceramide [lysosome] | several | - | - | - Closed in the default model.
MAR08370 | N-acetylgalactosamine [lysosome] -> N-acetylgalactosamine [cytosol] | several | - | - | -
MAR08193 | N-acetylgalactosamine [cytosol] -> N-acetylgalactosamine [Golgi apparatus] | several | - | - | - Closed in the default model.
N-Acetylgalactosamine Export | N-acetylgalactosamine [cytosol] -> N-acetylgalactosamine [extracellular] | several | - | - | 25901891 Closed in the default model.
MAR08588 | maltose [cytosol] -> maltose [lysosome] | several | - | - | - Closed in the default model.
MAR08590 | maltotriose [cytosol] <-> maltotriose [lysosome] | several | - | - | -
MAR08753 | methanol [cytosol] -> methanol [lysosome] | several | - | - | - Closed in the default model.
MAR08765 | galactose [lysosome] -> galactose [cytosol] | several | - | - | -
MAR04858 | galactose [cytosol] -> galactose [extracellular] | several | - | SLC2A3 or SLC2A1 or SLC2A8 or SLC2A2 or SLC2A10 | 11780753, 11882499, 12750891, 16669350, 1701966, 3399500 Closed in the default model.
MAR08876 | galactose [extracellular] + Na+ [extracellular] -> galactose [cytosol] + Na+ [cytosol] | several | - | SLC5A9 | - Closed in the default model.
MAR08877 | galactose [extracellular] + 2 Na+ [extracellular] -> galactose [cytosol] + 2 Na+ [cytosol] | several | - | SLC5A1 | - Closed in the default model.
Transport of D-Galactose from Extracellular Space to Cytosol of Mucosal Cells in Small Intestine | ATP [cytosol] + galactose [extracellular] + H2O [cytosol] + 2 Na+ [extracellular] -> ADP [cytosol] + galactose [cytosol] + H+ [cytosol] + 2 Na+ [cytosol] + Pi [cytosol] | several | - | SLC5A1 | 20522896, 14642859 Closed in the default model.
D-Galactose Transport via Proton Symport | galactose [extracellular] + 2 H+ [extracellular] -> galactose [cytosol] + 2 H+ [cytosol] | several | 2.4.1.92 | SLC5A1 | 11024018, 11034615, 12748858, 2490366, 8063771 Closed in the default model.
MAR08858 | UDP [cytosol] <-> UDP [lysosome] | several | - | - | -
MAR08875 | 6-deoxy-L-galactose [lysosome] -> 6-deoxy-L-galactose [cytosol] | several | - | - | -
MAR08885 | glucose [lysosome] -> glucose [cytosol] | several | - | - | -
MAR05029 | glucose [cytosol] -> glucose [extracellular] | several | - | SLC2A3 or SLC2A9 or SLC2A1 or SLC2A11 or SLC2A8 or SLC5A2 or SLC2A5 or SLC2A12 or SLC2A6 or SLC2A2 or SLC2A14 or SLC2A4 or SLC2A7 or SLC2A10 | 11780753, 11780754, 11882499, 16314530, 16669350, 9770484 Closed in the default model.
MAR05450 | glucose [extracellular] + Na+ [extracellular] -> glucose [cytosol] + Na+ [cytosol] | several | - | SLC5A9 or SLC5A2 or SLC5A12 or SLC5A10 or SLC5A11 | 12748858 Closed in the default model.
MAR07675 | glucose [cytosol] <-> glucose [Golgi apparatus] | several | - | SLC2A1 | -
MAR05027 | glucose [cytosol] -> glucose [endoplasmic reticulum] | several | - | SLC2A1 | 11780753, 11780754, 11882499, 16314530, 16669350, 9770484 Closed in the default model.
Glucose Transport via Membrane Vesicle | glucose [endoplasmic reticulum] -> glucose [extracellular] | several | 3.2.1.31 | - | 11882499
MAR08884 | glucose [extracellular] + 2 Na+ [extracellular] -> glucose [cytosol] + 2 Na+ [cytosol] | several | - | SLC5A1 | - Closed in the default model.
Transport of D-Glucose  via Proton Symport | glucose [extracellular] + 2 H+ [extracellular] <-> glucose [cytosol] + 2 H+ [cytosol] | several | 3.2.1.50 | SLC5A1 | 11024018, 11034615, 12748858, 2490366, 8063771
Transport of D-Glucose from Extracellular Space to Cytosol of Mucosal Cells in Small Intestine | ATP [cytosol] + glucose [extracellular] + H2O [cytosol] + 2 Na+ [extracellular] -> ADP [cytosol] + glucose [cytosol] + H+ [cytosol] + 2 Na+ [cytosol] + Pi [cytosol] | several | - | SLC5A1 | 20522896, 14642859 Closed in the default model.
MAR08908 | H+ [cytosol] + L-iduronic acid [cytosol] <-> H+ [lysosome] + L-iduronic acid [lysosome] | several | - | SLC17A5 | -
MAR09672 | fatty acid pool [lysosome] -> fatty acid pool [cytosol] | several | - | - | -
MAR08720 | fatty acid pool [cytosol] -> fatty acid pool [extracellular] | several | - | - | - Closed in the default model.
fatty acid pool transport (Cytosol to Peroxisome) | fatty acid pool [cytosol] -> fatty acid pool [peroxisome] | several | - | - | - Closed in the default model.
MAR00612 | CDP-diacylglycerol-LD-PI pool [lysosome] -> CDP-diacylglycerol-LD-PI pool [endoplasmic reticulum] | several | - | - | -
MAR04961 | N-acetylglucosamine [lysosome] -> N-acetylglucosamine [endoplasmic reticulum] | several | - | - | 3988731, 6706970, 7050120 Closed in the default model.
MAR05250 | PI pool [lysosome] -> PI pool [endoplasmic reticulum] | several | - | - | -
MAR00467 | PI pool [cytosol] <-> PI pool [endoplasmic reticulum] | several | - | - | -
MAR05251 | PC-LD pool [lysosome] -> PC-LD pool [endoplasmic reticulum] | several | - | - | -
MAR00461 | PC-LD pool [cytosol] <-> PC-LD pool [endoplasmic reticulum] | several | - | PCTP | -
MAR05252 | PE-LD pool [lysosome] -> PE-LD pool [endoplasmic reticulum] | several | - | - | -
Transport of Lysophosphatidylethanolamine | 2 PE-LD pool [cytosol] <-> 2 PE-LD pool [endoplasmic reticulum] | several | - | FABP1 | 9555061, 18511927, 9054409, 9082452, 19019918
MAR05253 | PS-LD pool [lysosome] -> PS-LD pool [endoplasmic reticulum] | several | - | - | -
MAR00466 | PS-LD pool [cytosol] <-> PS-LD pool [endoplasmic reticulum] | several | - | - | -
MAR05255 | 2-lysolecithin pool [lysosome] -> 2-lysolecithin pool [endoplasmic reticulum] | several | - | - | -
MAR00462 | 2-lysolecithin pool [cytosol] <-> 2-lysolecithin pool [endoplasmic reticulum] | several | - | - | -
MAR09738 | (10Z)-heptadecenoic acid [lysosome] -> (10Z)-heptadecenoic acid [cytosol] | several | - | - | - Closed in the default model.
MAR09739 | (11Z,14Z)-eicosadienoic acid [lysosome] -> (11Z,14Z)-eicosadienoic acid [cytosol] | several | - | - | - Closed in the default model.
MAR09740 | (11Z,14Z,17Z)-eicosatrienoic acid [lysosome] -> (11Z,14Z,17Z)-eicosatrienoic acid [cytosol] | several | - | - | - Closed in the default model.
MAR09741 | (13Z)-eicosenoic acid [lysosome] -> (13Z)-eicosenoic acid [cytosol] | several | - | - | - Closed in the default model.
MAR09742 | (13Z)-octadecenoic acid [lysosome] -> (13Z)-octadecenoic acid [cytosol] | several | - | - | - Closed in the default model.
MAR09743 | (13Z,16Z)-docosadienoic acid [lysosome] -> (13Z,16Z)-docosadienoic acid [cytosol] | several | - | - | - Closed in the default model.
MAR09744 | (4Z,7Z,10Z,13Z,16Z)-DPA [lysosome] -> (4Z,7Z,10Z,13Z,16Z)-DPA [cytosol] | several | - | - | - Closed in the default model.
MAR09745 | (6Z,9Z)-octadecadienoic acid [lysosome] -> (6Z,9Z)-octadecadienoic acid [cytosol] | several | - | - | - Closed in the default model.
MAR09746 | (6Z,9Z,12Z,15Z,18Z)-TPA [lysosome] -> (6Z,9Z,12Z,15Z,18Z)-TPA [cytosol] | several | - | - | - Closed in the default model.
MAR09747 | (6Z,9Z,12Z,15Z,18Z,21Z)-THA [lysosome] -> (6Z,9Z,12Z,15Z,18Z,21Z)-THA [cytosol] | several | - | - | - Closed in the default model.
MAR09748 | (7Z)-octadecenoic acid [lysosome] -> (7Z)-octadecenoic acid [cytosol] | several | - | - | - Closed in the default model.
MAR09749 | (7Z)-tetradecenoic acid [lysosome] -> (7Z)-tetradecenoic acid [cytosol] | several | - | - | - Closed in the default model.
MAR09750 | (9E)-tetradecenoic acid [lysosome] -> (9E)-tetradecenoic acid [cytosol] | several | - | - | - Closed in the default model.
MAR09751 | (9Z,12Z,15Z,18Z)-TTA [lysosome] -> (9Z,12Z,15Z,18Z)-TTA [cytosol] | several | - | - | - Closed in the default model.
MAR09752 | (9Z,12Z,15Z,18Z,21Z)-TPA [lysosome] -> (9Z,12Z,15Z,18Z,21Z)-TPA [cytosol] | several | - | - | - Closed in the default model.
MAR09753 | 10,13,16,19-docosatetraenoic acid [lysosome] -> 10,13,16,19-docosatetraenoic acid [cytosol] | several | - | - | - Closed in the default model.
MAR09754 | 10,13,16-docosatriynoic acid [lysosome] -> 10,13,16-docosatriynoic acid [cytosol] | several | - | - | - Closed in the default model.
MAR09755 | 12,15,18,21-tetracosatetraenoic acid [lysosome] -> 12,15,18,21-tetracosatetraenoic acid [cytosol] | several | - | - | - Closed in the default model.
MAR09756 | 13,16,19-docosatrienoic acid [lysosome] -> 13,16,19-docosatrienoic acid [cytosol] | several | - | - | - Closed in the default model.
MAR09757 | 7-palmitoleic acid [lysosome] -> 7-palmitoleic acid [cytosol] | several | - | - | - Closed in the default model.
MAR09758 | 8,11-eicosadienoic acid [lysosome] -> 8,11-eicosadienoic acid [cytosol] | several | - | - | - Closed in the default model.
MAR09759 | 9-eicosenoic acid [lysosome] -> 9-eicosenoic acid [cytosol] | several | - | - | - Closed in the default model.
MAR09760 | 9-heptadecylenic acid [lysosome] -> 9-heptadecylenic acid [cytosol] | several | - | - | - Closed in the default model.
MAR09761 | adrenic acid [lysosome] -> adrenic acid [cytosol] | several | - | - | - Closed in the default model.
MAR09762 | arachidonate [lysosome] -> arachidonate [cytosol] | several | - | - | - Closed in the default model.
MAR09763 | behenic acid [lysosome] -> behenic acid [cytosol] | several | - | - | - Closed in the default model.
MAR09764 | cerotic acid [lysosome] -> cerotic acid [cytosol] | several | - | - | - Closed in the default model.
MAR09765 | cis-cetoleic acid [lysosome] -> cis-cetoleic acid [cytosol] | several | - | - | - Closed in the default model.
MAR09766 | cis-erucic acid [lysosome] -> cis-erucic acid [cytosol] | several | - | - | - Closed in the default model.
MAR09767 | cis-gondoic acid [lysosome] -> cis-gondoic acid [cytosol] | several | - | - | - Closed in the default model.
MAR09768 | cis-vaccenic acid [lysosome] -> cis-vaccenic acid [cytosol] | several | - | - | - Closed in the default model.
MAR09769 | DHA [lysosome] -> DHA [cytosol] | several | - | - | - Closed in the default model.
MAR09770 | dihomo-gamma-linolenate [lysosome] -> dihomo-gamma-linolenate [cytosol] | several | - | - | - Closed in the default model.
MAR09771 | DPA [lysosome] -> DPA [cytosol] | several | - | - | - Closed in the default model.
MAR09772 | eicosanoate [lysosome] -> eicosanoate [cytosol] | several | - | - | - Closed in the default model.
MAR09773 | elaidate [lysosome] -> elaidate [cytosol] | several | - | - | - Closed in the default model.
MAR09774 | EPA [lysosome] -> EPA [cytosol] | several | - | - | - Closed in the default model.
MAR09775 | gamma-linolenate [lysosome] -> gamma-linolenate [cytosol] | several | - | - | - Closed in the default model.
MAR09776 | henicosanoic acid [lysosome] -> henicosanoic acid [cytosol] | several | - | - | - Closed in the default model.
MAR09777 | lauric acid [lysosome] -> lauric acid [cytosol] | several | - | - | - Closed in the default model.
MAR09778 | lignocerate [lysosome] -> lignocerate [cytosol] | several | - | - | - Closed in the default model.
MAR09779 | linoleate [lysosome] -> linoleate [cytosol] | several | - | - | - Closed in the default model.
MAR09780 | linolenate [lysosome] -> linolenate [cytosol] | several | - | - | - Closed in the default model.
MAR09781 | margaric acid [lysosome] -> margaric acid [cytosol] | several | - | - | - Closed in the default model.
MAR09782 | mead acid [lysosome] -> mead acid [cytosol] | several | - | - | - Closed in the default model.
MAR09783 | myristic acid [lysosome] -> myristic acid [cytosol] | several | - | - | - Closed in the default model.
MAR09784 | nervonic acid [lysosome] -> nervonic acid [cytosol] | several | - | - | - Closed in the default model.
MAR00339 | ATP [cytosol] + H2O [cytosol] + nervonic acid [cytosol] -> ADP [cytosol] + H+ [cytosol] + nervonic acid [extracellular] + Pi [cytosol] | several | - | ABCA1 | - Closed in the default model.
MAR00336 | nervonic acid [extracellular] -> nervonic acid [cytosol] | several | - | SLC27A6 or FABP3 or SLC27A1 or CD36 or SLC27A3 or FABP2 or FABP1 or FABP7 or FABP5 or SLC27A4 or FABP6 or FABP4 or FABP12 or FABP9 | -
MAR08947 | Na+ [extracellular] + nervonic acid [extracellular] -> Na+ [cytosol] + nervonic acid [cytosol] | several | 6.2.1.- | SLC27A6 or SLC27A1 or SLC27A3 or SLC27A4 | - Closed in the default model.
Transport of 15-Tetracosenoate, Diffusion | ATP [cytosol] + H2O [cytosol] + nervonic acid [extracellular] -> ADP [cytosol] + H+ [cytosol] + nervonic acid [cytosol] + Pi [cytosol] | several | - | SLC27A5 or SLC27A6 or SLC27A1 or SLC27A2 or SLC27A3 or SLC27A4 | 16868315, 17901542, 16357361, 17495600 Closed in the default model.
MAR09785 | nonadecylic acid [lysosome] -> nonadecylic acid [cytosol] | several | - | - | - Closed in the default model.
MAR00281 | ATP [cytosol] + H2O [cytosol] + nonadecylic acid [cytosol] -> ADP [cytosol] + H+ [cytosol] + nonadecylic acid [extracellular] + Pi [cytosol] | several | - | ABCA1 | - Closed in the default model.
MAR00278 | nonadecylic acid [extracellular] -> nonadecylic acid [cytosol] | several | - | SLC27A6 or FABP3 or SLC27A1 or CD36 or SLC27A3 or FABP2 or FABP1 or FABP7 or FABP5 or SLC27A4 or FABP6 or FABP4 or FABP12 or FABP9 | -
MAR09786 | oleate [lysosome] -> oleate [cytosol] | several | - | - | - Closed in the default model.
MAR00265 | ATP [cytosol] + H2O [cytosol] + oleate [cytosol] -> ADP [cytosol] + H+ [cytosol] + oleate [extracellular] + Pi [cytosol] | several | - | ABCA1 | 16858612
MAR00262 | oleate [extracellular] -> oleate [cytosol] | several | - | SLC27A6 or FABP3 or SLC27A1 or CD36 or SLC27A3 or FABP2 or FABP1 or FABP7 or FABP5 or SLC27A4 or FABP6 or FABP4 or FABP12 or FABP9 | 12883891, 12856180, 11023036, 1554704, 18021224, 4553030, 793184, 8725559, 8781017, 12739169 Closed in the default model.
MAR08940 | Na+ [extracellular] + oleate [extracellular] -> Na+ [cytosol] + oleate [cytosol] | several | 6.2.1.- | SLC27A6 or SLC27A1 or SLC27A3 or SLC27A4 | - Closed in the default model.
Uptake of Octadecenoate | ATP [cytosol] + CoA [cytosol] + oleate [extracellular] -> AMP [cytosol] + oleoyl-CoA [cytosol] + PPi [cytosol] | several | - | SLC27A4 | 10518211, 20086080, 12856180, 26635907 Closed in the default model.
Fatty Acid Intracellular Transport | oleoyl-CoA [cytosol] <-> oleoyl-CoA [peroxisome] | several | - | - | -
Postulated Transport Reaction | oleoyl-CoA [cytosol] <-> oleoyl-CoA [mitochondria] | several | 2.3.1.86 | - | -
MAR09787 | omega-3-arachidonic acid [lysosome] -> omega-3-arachidonic acid [cytosol] | several | - | - | - Closed in the default model.
MAR00359 | ATP [cytosol] + H2O [cytosol] + omega-3-arachidonic acid [cytosol] -> ADP [cytosol] + H+ [cytosol] + omega-3-arachidonic acid [extracellular] + Pi [cytosol] | several | - | ABCA1 | - Closed in the default model.
MAR00356 | omega-3-arachidonic acid [extracellular] -> omega-3-arachidonic acid [cytosol] | several | - | SLC27A6 or FABP3 or SLC27A1 or CD36 or SLC27A3 or FABP2 or FABP1 or FABP7 or FABP5 or SLC27A4 or FABP6 or FABP4 or FABP12 or FABP9 | -
MAR09788 | palmitate [lysosome] -> palmitate [cytosol] | several | - | - | - Closed in the default model.
MAR09789 | palmitolate [lysosome] -> palmitolate [cytosol] | several | - | - | - Closed in the default model.
MAR09790 | pentadecylic acid [lysosome] -> pentadecylic acid [cytosol] | several | - | - | - Closed in the default model.
MAR00215 | ATP [cytosol] + H2O [cytosol] + pentadecylic acid [cytosol] -> ADP [cytosol] + H+ [cytosol] + pentadecylic acid [extracellular] + Pi [cytosol] | several | - | ABCA1 | - Closed in the default model.
MAR00212 | pentadecylic acid [extracellular] -> pentadecylic acid [cytosol] | several | - | SLC27A6 or FABP3 or SLC27A1 or CD36 or SLC27A3 or FABP2 or FABP1 or FABP7 or FABP5 or SLC27A4 or FABP6 or FABP4 or FABP12 or FABP9 | -
MAR09791 | physeteric acid [lysosome] -> physeteric acid [cytosol] | several | - | - | - Closed in the default model.
MAR00211 | ATP [cytosol] + H2O [cytosol] + physeteric acid [cytosol] -> ADP [cytosol] + H+ [cytosol] + physeteric acid [extracellular] + Pi [cytosol] | several | - | ABCA1 | -
MAR00208 | physeteric acid [extracellular] -> physeteric acid [cytosol] | several | - | SLC27A6 or FABP3 or SLC27A1 or CD36 or SLC27A3 or FABP2 or FABP1 or FABP7 or FABP5 or SLC27A4 or FABP6 or FABP4 or FABP12 or FABP9 | - Closed in the default model.
MAR09792 | stearate [lysosome] -> stearate [cytosol] | several | - | - | - Closed in the default model.
MAR00253 | ATP [cytosol] + H2O [cytosol] + stearate [cytosol] -> ADP [cytosol] + H+ [cytosol] + Pi [cytosol] + stearate [extracellular] | several | - | ABCA1 | 16858612
MAR00248 | stearate [extracellular] -> stearate [cytosol] | several | - | SLC27A6 or FABP3 or SLC27A1 or CD36 or SLC27A3 or FABP2 or FABP1 or FABP7 or FABP5 or SLC27A4 or FABP6 or FABP4 or FABP12 or FABP9 | 12883891, 12856180, 11023036, 1554704, 18021224, 4553030, 793184, 8725559, 8781017, 12739169 Closed in the default model.
MAR08941 | Na+ [extracellular] + stearate [extracellular] -> Na+ [cytosol] + stearate [cytosol] | several | 6.2.1.- | SLC27A6 or SLC27A1 or SLC27A3 or SLC27A4 | - Closed in the default model.
Uptake of Octadecanoate (N-C18:0) | ATP [cytosol] + CoA [cytosol] + stearate [extracellular] -> AMP [cytosol] + PPi [cytosol] + stearoyl-CoA [cytosol] | several | - | - | 10518211, 20086080, 12856180, 26635907 Closed in the default model.
Fatty Acid Intracellular Transport | stearoyl-CoA [cytosol] -> stearoyl-CoA [peroxisome] | several | 2.4.99.7 | - | - Closed in the default model.
Transport of Stearoyl Coenzyme A from Cytosol to Peroxisomes | ATP [cytosol] + H2O [cytosol] + stearoyl-CoA [cytosol] -> ADP [cytosol] + H+ [cytosol] + Pi [cytosol] + stearoyl-CoA [peroxisome] | several | - | ABCD1 | - Closed in the default model.
MAR09793 | stearidonic acid [lysosome] -> stearidonic acid [cytosol] | several | - | SLC27A5 | - Closed in the default model.
MAR00355 | ATP [cytosol] + H2O [cytosol] + stearidonic acid [cytosol] -> ADP [cytosol] + H+ [cytosol] + Pi [cytosol] + stearidonic acid [extracellular] | several | - | ABCA1 | -
MAR00352 | stearidonic acid [extracellular] -> stearidonic acid [cytosol] | several | - | SLC27A6 or FABP3 or SLC27A1 or CD36 or SLC27A3 or FABP2 or FABP1 or FABP7 or FABP5 or SLC27A4 or FABP6 or FABP4 or FABP12 or FABP9 | - Closed in the default model.
MAR09794 | tricosanoic acid [lysosome] -> tricosanoic acid [cytosol] | several | - | - | - Closed in the default model.
MAR00329 | ATP [cytosol] + H2O [cytosol] + tricosanoic acid [cytosol] -> ADP [cytosol] + H+ [cytosol] + Pi [cytosol] + tricosanoic acid [extracellular] | several | - | ABCA1 | -
MAR00326 | tricosanoic acid [extracellular] -> tricosanoic acid [cytosol] | several | - | SLC27A6 or FABP3 or SLC27A1 or CD36 or SLC27A3 or FABP2 or FABP1 or FABP7 or FABP5 or SLC27A4 or FABP6 or FABP4 or FABP12 or FABP9 | - Closed in the default model.
MAR09795 | tridecylic acid [lysosome] -> tridecylic acid [cytosol] | several | - | - | - Closed in the default model.
MAR00194 | ATP [cytosol] + H2O [cytosol] + tridecylic acid [cytosol] -> ADP [cytosol] + H+ [cytosol] + Pi [cytosol] + tridecylic acid [extracellular] | several | - | ABCA1 | - Closed in the default model.
MAR00191 | tridecylic acid [extracellular] -> tridecylic acid [cytosol] | several | - | SLC27A6 or FABP3 or SLC27A1 or CD36 or SLC27A3 or FABP2 or FABP1 or FABP7 or FABP5 or SLC27A4 or FABP6 or FABP4 or FABP12 or FABP9 | -
MAR09796 | ximenic acid [lysosome] -> ximenic acid [cytosol] | several | - | - | - Closed in the default model.
MAR00347 | ATP [cytosol] + H2O [cytosol] + ximenic acid [cytosol] -> ADP [cytosol] + H+ [cytosol] + Pi [cytosol] + ximenic acid [extracellular] | several | - | ABCA1 | - Closed in the default model.
MAR00344 | ximenic acid [extracellular] -> ximenic acid [cytosol] | several | - | SLC27A6 or FABP3 or SLC27A1 or CD36 or SLC27A3 or FABP2 or FABP1 or FABP7 or FABP5 or SLC27A4 or FABP6 or FABP4 or FABP12 or FABP9 | -
MAR00731 | ceramide pool [cytosol] -> ceramide pool [Golgi apparatus] | several | - | CERT1 | - Closed in the default model.
MAR00732 | CoA [cytosol] <-> CoA [Golgi apparatus] | several | - | - | -
MAR00918 | UDP-galactose [cytosol] + UMP [Golgi apparatus] <-> UDP-galactose [Golgi apparatus] + UMP [cytosol] | several | - | SLC35A3 or SLC35D2 or SLC35B4 or SLC35D2-HSD17B3 | -
MAR07715 | UMP [cytosol] -> UMP [lysosome] | several | - | - | - Closed in the default model.
MAR07204 | UDP-glucuronate [cytosol] + UMP [Golgi apparatus] <-> UDP-glucuronate [Golgi apparatus] + UMP [cytosol] | several | - | - | -
MAR07433 | UDP-N-acetyl-D-galactosamine [cytosol] + UMP [Golgi apparatus] <-> UDP-N-acetyl-D-galactosamine [Golgi apparatus] + UMP [cytosol] | several | - | SLC35A2 | -
MAR07434 | UDP-N-acetylglucosamine [cytosol] + UMP [Golgi apparatus] <-> UDP-N-acetylglucosamine [Golgi apparatus] + UMP [cytosol] | several | - | SLC35D2 or SLC35D2-HSD17B3 | -
MAR04879 | UDP-glucose [cytosol] + UMP [endoplasmic reticulum] <-> UDP-glucose [endoplasmic reticulum] + UMP [cytosol] | several | - | - | 9759482
MAR04880 | UDP-glucuronate [cytosol] + UMP [endoplasmic reticulum] <-> UDP-glucuronate [endoplasmic reticulum] + UMP [cytosol] | several | - | SLC35D1 | 9759482
MAR08859 | UMP [cytosol] -> UMP [endoplasmic reticulum] | several | - | - | - Closed in the default model.
MAR04881 | UDP-N-acetylglucosamine [cytosol] + UMP [endoplasmic reticulum] -> UDP-N-acetylglucosamine [endoplasmic reticulum] + UMP [cytosol] | several | - | SLC35D2 or SLC35D2-HSD17B3 | 12759756, 17466261, 9759482
MAR06385 | UDP-galactose [cytosol] + UMP [endoplasmic reticulum] -> UDP-galactose [endoplasmic reticulum] + UMP [cytosol] | several | - | SLC35A2 | 12759756 Closed in the default model.
MAR04892 | H2O [cytosol] <-> H2O [Golgi apparatus] | several | - | - | -
MAR04955 | disialyl-T antigen [Golgi apparatus] -> disialyl-T antigen [cytosol] | several | - | - | - Closed in the default model.
MAR07173 | disialyl-T antigen [cytosol] -> disialyl-T antigen [extracellular] | several | - | - | - Closed in the default model.
MAR07201 | Xyl-L-Ser-[protein] [endoplasmic reticulum] -> Xyl-L-Ser-[protein] [Golgi apparatus] | several | - | - | -
MAR07431 | [protein]-L-serine [cytosol] -> [protein]-L-serine [Golgi apparatus] | several | - | - | - Closed in the default model.
MAR07437 | sialyl-Tn antigen [Golgi apparatus] -> sialyl-Tn antigen [cytosol] | several | - | - | - Closed in the default model.
MAR07184 | sialyl-Tn antigen [cytosol] -> sialyl-Tn antigen [extracellular] | several | - | - | - Closed in the default model.
MAR07693 | CMP [Golgi apparatus] + CMP-N-acetylneuraminate [cytosol] <-> CMP [cytosol] + CMP-N-acetylneuraminate [Golgi apparatus] | several | - | SLC35A1 | -
MAR07740 | PAPS [cytosol] <-> PAPS [Golgi apparatus] | several | - | SLC35B2 | -
MAR07743 | GDP [cytosol] + H+ [cytosol] <-> GDP [Golgi apparatus] + H+ [Golgi apparatus] | several | - | KPNA6 or XPO7 or XPO6 | -
MAR07793 | H+ [cytosol] -> H+ [Golgi apparatus] | several | - | - | - Closed in the default model.
MAR08084 | cGMP [cytosol] -> cGMP [Golgi apparatus] | several | - | - | - Closed in the default model.
MAR08086 | cAMP [cytosol] -> cAMP [Golgi apparatus] | several | - | - | - Closed in the default model.
MAR08146 | glucosylceramide pool [cytosol] -> glucosylceramide pool [Golgi apparatus] | several | - | CERT1 | - Closed in the default model.
MAR08153 | gal-glcnac-gal-globoside [cytosol] -> gal-glcnac-gal-globoside [Golgi apparatus] | several | - | - | - Closed in the default model.
MAR08157 | sialyl(1,3)-sialyl(2,6)-galactosylgloboside [cytosol] <-> sialyl(1,3)-sialyl(2,6)-galactosylgloboside [Golgi apparatus] | several | - | - | -

Subsystem: Transport reactions